One subsystem of filtered-Reactions.tbl (DriesClose/Validation-PaRMMoSaHN), a genome-scale metabolic model of an organism or community that the file does not name: 35 reactions and 10 genes.

1. Butyryl-[acyl-carrier protein]:malonyl-CoA C-acyltransferase(decarboxylating, oxoacyl- and enoyl-reducing), EC 1.3.1.9
   H+ + NADH + But-2-enoyl-[acyl-carrier protein] -> NAD + Butyryl-ACP  (cytosol)
   Genes: EABAIN_02770 or EABAIN_03965
   KEGG R04429; MetaNetX MNXR108883

2. butyryl-[acyl-carrier protein]:malonyl-[acyl-carrier-protein] C-acyltransferase (decarboxylating), EC 2.3.1.180
   H+ + Butyryl-ACP + Malonyl-acyl-carrierprotein- -> CO2 + 3-Oxohexanoyl-[acp] + ACP  (cytosol)
   Genes: EABAIN_03965 or EABAIN_04180 or EABAIN_04200
   KEGG R04952; MetaNetX MNXR109245

3. (3R)-3-Hydroxyhexanoyl-[acyl-carrier-protein]:NADP+ oxidoreductase, EC 2.3.1.86
   NADP + D-3-Hydroxyhexanoyl-[acp] <-> H+ + NADPH + 3-Oxohexanoyl-[acp]  (cytosol)
   Genes: EABAIN_03965
   KEGG R04953; MetaNetX MNXR94952

4. acetyl-CoA:[acyl-carrier-protein] S-acetyltransferase, EC 2.3.1.180
   Acetyl-CoA + ACP <-> CoA + Acetyl-ACP  (cytosol)
   Genes: EABAIN_03965 or EABAIN_04180
   KEGG R01624; MetaNetX MNXR95376

5. Acyl-[acyl-carrier-protein]:malonyl-[acyl-carrier-protein] C-acyltransferase (decarboxylating), EC 2.3.1.180
   H+ + Malonyl-acyl-carrierprotein- + Acetyl-ACP -> CO2 + Acetoacetyl-ACP + ACP  (cytosol)
   Genes: EABAIN_03965 or EABAIN_04180 or EABAIN_04200
   KEGG R04355; MetaNetX MNXR100912

6. (3R)-3-Hydroxybutanoyl-[acyl-carrier protein]:NADP+ oxidoreductase, EC 2.3.1.86
   NADP + (R)-3-Hydroxybutanoyl-[acyl-carrier protein] <-> H+ + NADPH + Acetoacetyl-ACP  (cytosol)
   Genes: EABAIN_03965
   KEGG R04533; MetaNetX MNXR94951

7. Malonyl-CoA:[acyl-carrier-protein] S-malonyltransferase, EC 2.3.1.39
   Malonyl-CoA + ACP -> CoA + Malonyl-acyl-carrierprotein-  (cytosol)
   Genes: EABAIN_03965 or EABAIN_04190
   KEGG R01626; MetaNetX MNXR101421

8. Octanoyl-[acyl-carrier protein]:malonyl-[acyl-carrier-protein] C-acyltransferase (decarboxylating), EC 2.3.1.180
   H+ + Octanoyl-ACP + Malonyl-acyl-carrierprotein- -> CO2 + 3-oxodecanoyl-acp + ACP  (cytosol)
   Genes: EABAIN_03965 or EABAIN_04180 or EABAIN_04200
   KEGG R04960; MetaNetX MNXR109251

9. (3R)-3-Hydroxydecanoyl-[acyl-carrier-protein]:NADP+ oxidoreductase, EC 2.3.1.86
   H+ + NADPH + 3-oxodecanoyl-acp -> NADP + (R)-3-Hydroxydecanoyl-[acyl-carrier protein]  (cytosol)
   Genes: EABAIN_03965
   KEGG R04534; MetaNetX MNXR94941

10. (3R)-3-Hydroxybutanoyl-[acyl-carrier-protein] hydro-lyase, EC 4.2.1.59, 4.2.1.58, 4.2.1.60, 4.2.1.61
   (R)-3-Hydroxydecanoyl-[acyl-carrier protein] <-> H2O + (2E)-Decenoyl-[acp]  (cytosol)
   Genes: EABAIN_02765 or EABAIN_03965 or EABAIN_04210
   KEGG R04535; MetaNetX MNXR94876

11. Decanoyl-[acyl-carrier protein]:malonyl-CoA C-acyltransferase(decarboxylating, oxoacyl- and enoyl-reducing), EC 1.3.1.9
   H+ + NADH + (2E)-Decenoyl-[acp] -> NAD + Decanoyl-ACP  (cytosol)
   Genes: EABAIN_02770 or EABAIN_03965
   KEGG R04961; MetaNetX MNXR109252

12. Decanoyl-[acyl-carrier protein]:malonyl-[acyl-carrier-protein] C-acyltransferase (decarboxylating), EC 2.3.1.180
   H+ + Decanoyl-ACP + Malonyl-acyl-carrierprotein- -> CO2 + 3-oxododecanoyl-acp + ACP  (cytosol)
   Genes: EABAIN_03965 or EABAIN_04180 or EABAIN_04200
   KEGG R04963; MetaNetX MNXR109254

13. (3R)-3-Hydroxydodecanoyl-[acyl-carrier-protein]:NADP+ oxidoreductase, EC 2.3.1.86
   NADP + D-3-Hydroxydodecanoyl-[acp] <-> H+ + NADPH + 3-oxododecanoyl-acp  (cytosol)
   Genes: EABAIN_03965
   KEGG R04964; MetaNetX MNXR94942

14. Decanoyl-[acyl-carrier protein]:malonyl-CoA C-acyltransferase(decarboxylating, oxoacyl- and enoyl-reducing and thioester-hydrolysing), EC 1.3.1.39, 1.3.1.10
   H+ + NADPH + (2E)-Decenoyl-[acp] -> NADP + Decanoyl-ACP  (cytosol)
   Genes: EABAIN_02770 or EABAIN_03965
   KEGG R04962; MetaNetX MNXR109253

15. Tetradecanoyl-[acyl-carrier protein]:malonyl-[acyl-carrier-protein] C-acyltransferase (decarboxylating), EC 2.3.1.180
   H+ + Myristoyl-ACP + Malonyl-acyl-carrierprotein- -> CO2 + 3-oxohexadecanoyl-acp + ACP  (cytosol)
   Genes: EABAIN_03965 or EABAIN_04180 or EABAIN_04200
   KEGG R04968; MetaNetX MNXR109257

16. (3R)-3-Hydroxypalmitoyl-[acyl-carrier-protein]:NADP+ oxidoreductase, EC 2.3.1.86
   NADP + R-3-hydroxypalmitoyl-acyl-carrierprotein- <-> H+ + NADPH + 3-oxohexadecanoyl-acp  (cytosol)
   Genes: EABAIN_03965
   KEGG R04543; MetaNetX MNXR94946

17. dodecanoyl-[acyl-carrier-protein]:malonyl-[acyl-carrier-protein] C-acyltransferase (decarboxylating), EC 2.3.1.180
   H+ + Dodecanoyl-ACP + Malonyl-acyl-carrierprotein- -> CO2 + 3-oxotetradecanoyl-acp + ACP  (cytosol)
   Genes: EABAIN_03965 or EABAIN_04180 or EABAIN_04200
   KEGG R04726; MetaNetX MNXR109082

18. (3R)-3-Hydroxytetradecanoyl-[acyl-carrier-protein]:NADP+ oxidoreductase, EC 2.3.1.86
   NADP + HMA <-> H+ + NADPH + 3-oxotetradecanoyl-acp  (cytosol)
   Genes: EABAIN_03965
   KEGG R04566; MetaNetX MNXR94944

19. hexanoyl-[acyl-carrier protein]:malonyl-[acyl-carrier-protein] C-acyltransferase (decarboxylating), EC 2.3.1.180
   H+ + Hexanoyl-ACP + Malonyl-acyl-carrierprotein- -> CO2 + 3-oxooctanoyl-acp + ACP  (cytosol)
   Genes: EABAIN_03965 or EABAIN_04180 or EABAIN_04200
   KEGG R04957; MetaNetX MNXR109248

20. (3R)-3-Hydroxyoctanoyl-[acyl-carrier-protein]:NADP+ oxidoreductase, EC 2.3.1.86
   NADP + (R)-3-Hydroxyoctanoyl-[acyl-carrier protein] <-> H+ + NADPH + 3-oxooctanoyl-acp  (cytosol)
   Genes: EABAIN_03965
   KEGG R04536; MetaNetX MNXR94953

21. Dodecanoyl-[acyl-carrier protein]:malonyl-CoA C-acyltransferase(decarboxylating, oxoacyl- and enoyl-reducing), EC 1.3.1.9
   H+ + NADH + (2E)-Dodecenoyl-[acp] -> NAD + Dodecanoyl-ACP  (cytosol)
   Genes: EABAIN_02770 or EABAIN_03965
   KEGG R04724; MetaNetX MNXR109080

22. Dodecanoyl-[acyl-carrier-protein] hydrolase, EC 3.1.2.21
   H2O + Dodecanoyl-ACP -> H+ + ACP + ddca  (cytosol)
   Genes: EABAIN_04460 or EABAIN_04575 or EABAIN_13095
   KEGG R04014; MetaNetX MNXR108591

23. (3R)-3-Hydroxybutanoyl-[acyl-carrier-protein] hydro-lyase, EC 4.2.1.59, 4.2.1.58, 4.2.1.60, 4.2.1.61
   D-3-Hydroxyhexanoyl-[acp] <-> H2O + (2E)-Hexenoyl-[acp]  (cytosol)
   Genes: EABAIN_02765 or EABAIN_03965 or EABAIN_04210
   KEGG R04954; MetaNetX MNXR94887

24. Hexanoyl-[acyl-carrier protein]:malonyl-CoA C-acyltransferase(decarboxylating, oxoacyl- and enoyl-reducing), EC 1.3.1.9
   H+ + NADH + (2E)-Hexenoyl-[acp] -> NAD + Hexanoyl-ACP  (cytosol)
   Genes: EABAIN_02770 or EABAIN_03965
   KEGG R04955; MetaNetX MNXR109246

25. Hexanoyl-[acyl-carrier protein]:oxoacyl- and enoyl-reducing and thioester-hydrolysing), EC 1.3.1.10, 1.3.1.104, 1.3.1.39
   H+ + NADPH + (2E)-Hexenoyl-[acp] -> NADP + Hexanoyl-ACP  (cytosol)
   Genes: EABAIN_02770 or EABAIN_03965
   KEGG R04956; MetaNetX MNXR109247

26. (3R)-3-Hydroxypalmitoyl-[acyl-carrier-protein] hydro-lyase, EC 4.2.1.59, 4.2.1.58, 4.2.1.60, 4.2.1.61
   R-3-hydroxypalmitoyl-acyl-carrierprotein- <-> H2O + (2E)-Hexadecenoyl-[acp]  (cytosol)
   Genes: EABAIN_02765 or EABAIN_03965 or EABAIN_04210
   KEGG R04544; MetaNetX MNXR94881

27. Hexadecanoyl-[acyl-carrier protein]:malonyl-CoA C-acyltransferase(decarboxylating, oxoacyl- and enoyl-reducing), EC 1.3.1.9
   H+ + NADH + (2E)-Hexadecenoyl-[acp] -> NAD + hexadecanoyl-acp  (cytosol)
   Genes: EABAIN_02770 or EABAIN_03965
   KEGG R04969; MetaNetX MNXR109258

28. Hexadecanoyl-[acyl-carrier protein:malonyl-CoA C-acyltransferase(decarboxylating, oxoacyl- and enoyl-reducing and thioester-hydrolysing), EC 1.3.1.39, 1.3.1.10
   H+ + NADPH + (2E)-Hexadecenoyl-[acp] -> NADP + hexadecanoyl-acp  (cytosol)
   Genes: EABAIN_02770 or EABAIN_03965
   KEGG R04970; MetaNetX MNXR109259

29. (3R)-3-Hydroxybutanoyl-[acyl-carrier-protein] hydro-lyase, EC 4.2.1.59, 4.2.1.58, 4.2.1.60, 4.2.1.61
   (R)-3-Hydroxyoctanoyl-[acyl-carrier protein] -> H2O + (2E)-Octenoyl-[acp]  (cytosol)
   Genes: EABAIN_02765 or EABAIN_03965 or EABAIN_04210
   KEGG R04537; MetaNetX MNXR94888

30. Octanoyl-[acyl-carrier protein]:malonyl-CoA C-acyltransferase(decarboxylating, oxoacyl- and enoyl-reducing), EC 1.3.1.9
   H+ + NADH + (2E)-Octenoyl-[acp] -> NAD + Octanoyl-ACP  (cytosol)
   Genes: EABAIN_02770 or EABAIN_03965
   KEGG R04958; MetaNetX MNXR109249

31. Octanoyl-[acyl-carrier protein]:malonyl-CoA C-acyltransferase(decarboxylating, oxoacyl- and enoyl-reducing and thioester-hydrolysing), EC 1.3.1.10, 1.3.1.104, 1.3.1.39
   H+ + NADPH + (2E)-Octenoyl-[acp] -> NADP + Octanoyl-ACP  (cytosol)
   Genes: EABAIN_02770 or EABAIN_03965
   KEGG R04959; MetaNetX MNXR109250

32. (3R)-3-Hydroxypalmitoyl-[acyl-carrier-protein] hydro-lyase, EC 4.2.1.59, 4.2.1.58, 4.2.1.60, 4.2.1.61
   HMA <-> H2O + (2E)-Tetradecenoyl-[acp]  (cytosol)
   Genes: EABAIN_02765 or EABAIN_03965 or EABAIN_04210
   KEGG R04568; MetaNetX MNXR94879

33. Tetradecanoyl-[acyl-carrier protein]:malonyl-CoA C-acyltransferase(decarboxylating, oxoacyl- and enoyl-reducing), EC 1.3.1.9
   H+ + NADH + (2E)-Tetradecenoyl-[acp] -> NAD + Myristoyl-ACP  (cytosol)
   Genes: EABAIN_02770 or EABAIN_03965
   KEGG R04966; MetaNetX MNXR109255

34. Tetradecanoyl-[acyl-carrier protein]:malonyl-CoA C-acyltransferase(decarboxylating, oxoacyl- and enoyl-reducing and thioester-hydrolysing), EC 1.3.1.39, 1.3.1.10
   H+ + NADPH + (2E)-Tetradecenoyl-[acp] -> NADP + Myristoyl-ACP  (cytosol)
   Genes: EABAIN_02770 or EABAIN_03965
   KEGG R04967; MetaNetX MNXR109256

35. Dodecanoyl-[acyl-carrier protein]: malonyl-CoA C-acyltransferase(decarboxylating, oxoacyl- and enoyl-reducing and thioester-hydrolysing), EC 1.3.1.10, 1.3.1.104, 1.3.1.39
   H+ + NADPH + (2E)-Dodecenoyl-[acp] -> NADP + Dodecanoyl-ACP  (cytosol)
   Genes: EABAIN_02770 or EABAIN_03965
   KEGG R04725; MetaNetX MNXR109081

Subsystem: palmitate biosynthesis I (type I fatty acid synthase)